One subsystem of bin19.fa_assembly.RAST.mdl (vicru93/Community-scale-metabolic-modelling-in-AD), a genome-scale metabolic model of an organism or community that the file does not name: 8 reactions and 24 genes.
The model file names no subsystems; reactions are grouped by the subsystem or pathway that their identifiers have in BiGG, VMH, KEGG or MetaCyc, so a group may be only a fragment of its pathway.

reaction | equation | compartment | EC | gene rule | PMID
Propane-1,2-diol hydro-lyase | 1,2-Propanediol => H2O + Propanal | cytosol | 4.2.1.28 | bin19.fa_assembly.RAST.CDS.866_mRNA and bin19.fa_assembly.RAST.CDS.866 | -
Propane-1,3-diol:NAD+ 1-oxidoreductase | NADH + H+ + Propanal <=> NAD + Optal | cytosol | 1.1.1.1, 1.1.1.202 | bin19.fa_assembly.RAST.CDS.633 and bin19.fa_assembly.RAST.CDS.1982 and bin19.fa_assembly.RAST.CDS.1982_mRNA and bin19.fa_assembly.RAST.CDS.1298 and bin19.fa_assembly.RAST.CDS.1298_mRNA and bin19.fa_assembly.RAST.CDS.1297_mRNA and bin19.fa_assembly.RAST.CDS.1297 and bin19.fa_assembly.RAST.CDS.633_mRNA | -
glycerone-phosphate phosphate-lyase (methylglyoxal-forming) | Glycerone-phosphate => Phosphate + 2-Oxopropanal | cytosol | 4.2.3.3 | bin19.fa_assembly.RAST.CDS.2015 and bin19.fa_assembly.RAST.CDS.2015_mRNA | -
Propionyladenylate:CoA propionyltransferase | CoA + Propionyladenylate => AMP + H+ + Propionyl-CoA | cytosol | 6.2.1.1, 6.2.1.17 | bin19.fa_assembly.RAST.CDS.1076_mRNA and bin19.fa_assembly.RAST.CDS.1076 | -
(2S,3R)-3-Hydroxybutane-1,2,3-tricarboxylate hydro-lyase | Methylisocitrate <=> H2O + cis-2-Methylaconitate | cytosol | 4.2.1.99 | bin19.fa_assembly.RAST.CDS.2774 | -
Acetoacetyl-CoA:acetate CoA-transferase | Acetate + Acetoacetyl-CoA => Acetyl-CoA + Acetoacetate | cytosol | 2.8.3.-, 2.8.3.8 | bin19.fa_assembly.RAST.CDS.2460 or (bin19.fa_assembly.RAST.CDS.2350 and bin19.fa_assembly.RAST.CDS.2350_mRNA and bin19.fa_assembly.RAST.CDS.1732 and bin19.fa_assembly.RAST.CDS.1732_mRNA) | -
2-oxobutanoate:ferredoxin 2-oxidoreductase (CoA-propanoylating) | CoA + 2-Oxobutyrate + 2 Oxidizedferredoxin => CO2 + H+ + Propionyl-CoA + 2 Reducedferredoxin | cytosol | 1.2.7.1, 1.2.7.2 | bin19.fa_assembly.RAST.CDS.1421_mRNA and bin19.fa_assembly.RAST.CDS.1421 and bin19.fa_assembly.RAST.CDS.1867_mRNA and bin19.fa_assembly.RAST.CDS.1867 | -
1-aminocyclopropane-1-carboxylate aminohydrolase (isomerizing) | NH3 + 2-Oxobutyrate => 1-Aminocyclopropane-1-carboxylate + H2O | cytosol | 3.5.99.7, 4.1.99.4 | - | -

Subsystem: Propanoate metabolism